AGORA2 Lachnoclostridium nov ERR171262: Transport, extracellular (part 2 of 2)
Organism: Lachnoclostridium nov ERR171262
140 reactions and 335 genes.
Reactions are grouped by the subsystem they have in other AGORA2 strains.

66. H2O Transport via Diffusion (H2Ot)
   Water [extracellular] ⇌ Water [cytoplasm]
   MetaNetX MNXR98641

67. Heme transport via ABC system (HEMEti), EC 3.6.3.41
   ATP [cytoplasm] + Water [cytoplasm] + Protoheme [extracellular] → ADP [cytoplasm] + proton [cytoplasm] + Protoheme [cytoplasm] + hydrogenphosphate [cytoplasm]
   MetaNetX MNXR76153

68. hexanesulfonate transport via ABC system (HEXSabc)
   ATP [cytoplasm] + Water [cytoplasm] + hexanesulfonate [extracellular] → ADP [cytoplasm] + proton [cytoplasm] + hexanesulfonate [cytoplasm] + hydrogenphosphate [cytoplasm]
   Genes: (ERR171262.contigs.RAST.CDS.3945 or ERR171262.contigs.RAST.CDS.1286) and ERR171262.contigs.RAST.CDS.1288 and ERR171262.contigs.RAST.CDS.1287
   MetaNetX MNXR79916

69. Mercury (Hg+2) ABC transporter (HG2abc)
   ATP [cytoplasm] + Water [cytoplasm] + Hg2+ [cytoplasm] → ADP [cytoplasm] + proton [cytoplasm] + Hg2+ [extracellular] + hydrogenphosphate [cytoplasm]
   Genes: ERR171262.contigs.RAST.CDS.1637 or ERR171262.contigs.RAST.CDS.4658 or ERR171262.contigs.RAST.CDS.3843 or ERR171262.contigs.RAST.CDS.2850
   MetaNetX MNXR2956

70. Hypoxanthine Transport (HYXNt)
   Hypoxanthine [extracellular] ⇌ Hypoxanthine [cytoplasm]
   Genes: ERR171262.contigs.RAST.CDS.5258 or ERR171262.contigs.RAST.CDS.4303
   MetaNetX MNXR100749

71. L-isoleucine transport via ABC system (ILEabc)
   ATP [cytoplasm] + Water [cytoplasm] + L-isoleucine [extracellular] → ADP [cytoplasm] + proton [cytoplasm] + L-isoleucine [cytoplasm] + hydrogenphosphate [cytoplasm]
   Genes: ERR171262.contigs.RAST.CDS.1104 or ERR171262.contigs.RAST.CDS.4232 or ERR171262.contigs.RAST.CDS.685 or ERR171262.contigs.RAST.CDS.1115 or ERR171262.contigs.RAST.CDS.1030 or ERR171262.contigs.RAST.CDS.2995 or ERR171262.contigs.RAST.CDS.3253 or ERR171262.contigs.RAST.CDS.5070 or ERR171262.contigs.RAST.CDS.3059 or ERR171262.contigs.RAST.CDS.66 or ERR171262.contigs.RAST.CDS.1026 or ERR171262.contigs.RAST.CDS.3063 or ERR171262.contigs.RAST.CDS.2999 or ERR171262.contigs.RAST.CDS.3249 or ERR171262.contigs.RAST.CDS.1119 or ERR171262.contigs.RAST.CDS.681 or ERR171262.contigs.RAST.CDS.70 or ERR171262.contigs.RAST.CDS.1108 or ERR171262.contigs.RAST.CDS.5066 or ERR171262.contigs.RAST.CDS.5068 or ERR171262.contigs.RAST.CDS.4167 or ERR171262.contigs.RAST.CDS.1028 or ERR171262.contigs.RAST.CDS.2997 or ERR171262.contigs.RAST.CDS.1117 or ERR171262.contigs.RAST.CDS.683 or ERR171262.contigs.RAST.CDS.68 or ERR171262.contigs.RAST.CDS.3061 or ERR171262.contigs.RAST.CDS.1106 or ERR171262.contigs.RAST.CDS.3251 or ERR171262.contigs.RAST.CDS.5069 or ERR171262.contigs.RAST.CDS.684 or ERR171262.contigs.RAST.CDS.4233 or ERR171262.contigs.RAST.CDS.1029 or ERR171262.contigs.RAST.CDS.3252 or ERR171262.contigs.RAST.CDS.67 or ERR171262.contigs.RAST.CDS.3060 or ERR171262.contigs.RAST.CDS.2996 or ERR171262.contigs.RAST.CDS.1105 or ERR171262.contigs.RAST.CDS.1116 or ERR171262.contigs.RAST.CDS.2998 or ERR171262.contigs.RAST.CDS.3062 or ERR171262.contigs.RAST.CDS.1107 or ERR171262.contigs.RAST.CDS.1027 or ERR171262.contigs.RAST.CDS.3250 or ERR171262.contigs.RAST.CDS.1118 or ERR171262.contigs.RAST.CDS.4235 or ERR171262.contigs.RAST.CDS.69 or ERR171262.contigs.RAST.CDS.5067 or ERR171262.contigs.RAST.CDS.682
   MetaNetX MNXR3094

72. L-isoleucine reversible transport via proton symport (ILEt2r)
   proton [extracellular] + L-isoleucine [extracellular] ⇌ proton [cytoplasm] + L-isoleucine [cytoplasm]
   Genes: ERR171262.contigs.RAST.CDS.3403 or ERR171262.contigs.RAST.CDS.5044
   MetaNetX MNXR3095

73. Indole transport via proton symport, reversible (INDOLEt2r)
   proton [extracellular] + Indole [extracellular] ⇌ proton [cytoplasm] + Indole [cytoplasm]
   MetaNetX MNXR3104

74. isethionate transport via ABC system (ISETACabc)
   ATP [cytoplasm] + Water [cytoplasm] + Isethionic acid [extracellular] → ADP [cytoplasm] + proton [cytoplasm] + Isethionic acid [cytoplasm] + hydrogenphosphate [cytoplasm]
   Genes: (ERR171262.contigs.RAST.CDS.1286 or ERR171262.contigs.RAST.CDS.3945) and ERR171262.contigs.RAST.CDS.1287 and ERR171262.contigs.RAST.CDS.1288
   MetaNetX MNXR3136

75. L-cysteate transport via ABC system (LCYSTabc)
   L-cysteate(1-) [extracellular] + ATP [cytoplasm] + Water [cytoplasm] → L-cysteate(1-) [cytoplasm] + ADP [cytoplasm] + proton [cytoplasm] + hydrogenphosphate [cytoplasm]
   Genes: (ERR171262.contigs.RAST.CDS.3945 or ERR171262.contigs.RAST.CDS.1286) and ERR171262.contigs.RAST.CDS.1287 and ERR171262.contigs.RAST.CDS.1288
   MetaNetX MNXR27800

76. L-leucine transport via ABC system (LEUabc)
   ATP [cytoplasm] + Water [cytoplasm] + L-leucine [extracellular] → ADP [cytoplasm] + proton [cytoplasm] + L-leucine [cytoplasm] + hydrogenphosphate [cytoplasm]
   Genes: ERR171262.contigs.RAST.CDS.1104 or ERR171262.contigs.RAST.CDS.4232 or ERR171262.contigs.RAST.CDS.685 or ERR171262.contigs.RAST.CDS.1115 or ERR171262.contigs.RAST.CDS.1030 or ERR171262.contigs.RAST.CDS.2995 or ERR171262.contigs.RAST.CDS.3253 or ERR171262.contigs.RAST.CDS.5070 or ERR171262.contigs.RAST.CDS.3059 or ERR171262.contigs.RAST.CDS.66 or ERR171262.contigs.RAST.CDS.70 or ERR171262.contigs.RAST.CDS.1108 or ERR171262.contigs.RAST.CDS.5066 or ERR171262.contigs.RAST.CDS.1026 or ERR171262.contigs.RAST.CDS.3063 or ERR171262.contigs.RAST.CDS.3249 or ERR171262.contigs.RAST.CDS.2999 or ERR171262.contigs.RAST.CDS.1119 or ERR171262.contigs.RAST.CDS.681 or ERR171262.contigs.RAST.CDS.4167 or ERR171262.contigs.RAST.CDS.5068 or ERR171262.contigs.RAST.CDS.1028 or ERR171262.contigs.RAST.CDS.2997 or ERR171262.contigs.RAST.CDS.1117 or ERR171262.contigs.RAST.CDS.683 or ERR171262.contigs.RAST.CDS.3061 or ERR171262.contigs.RAST.CDS.68 or ERR171262.contigs.RAST.CDS.1106 or ERR171262.contigs.RAST.CDS.3251 or ERR171262.contigs.RAST.CDS.1116 or ERR171262.contigs.RAST.CDS.1105 or ERR171262.contigs.RAST.CDS.2996 or ERR171262.contigs.RAST.CDS.3060 or ERR171262.contigs.RAST.CDS.67 or ERR171262.contigs.RAST.CDS.3252 or ERR171262.contigs.RAST.CDS.1029 or ERR171262.contigs.RAST.CDS.4233 or ERR171262.contigs.RAST.CDS.684 or ERR171262.contigs.RAST.CDS.5069 or ERR171262.contigs.RAST.CDS.1118 or ERR171262.contigs.RAST.CDS.4235 or ERR171262.contigs.RAST.CDS.682 or ERR171262.contigs.RAST.CDS.5067 or ERR171262.contigs.RAST.CDS.69 or ERR171262.contigs.RAST.CDS.3062 or ERR171262.contigs.RAST.CDS.1107 or ERR171262.contigs.RAST.CDS.1027 or ERR171262.contigs.RAST.CDS.2998 or ERR171262.contigs.RAST.CDS.3250
   MetaNetX MNXR3222

77. L-leucine reversible transport via proton symport (LEUt2r)
   proton [extracellular] + L-leucine [extracellular] ⇌ proton [cytoplasm] + L-leucine [cytoplasm]
   Genes: ERR171262.contigs.RAST.CDS.3403 or ERR171262.contigs.RAST.CDS.5044
   MetaNetX MNXR3223

78. L-lysine transport out via proton antiport reversible (LYSt3r)
   proton [extracellular] + L-lysine [cytoplasm] ⇌ proton [cytoplasm] + L-lysine [extracellular]
   Genes: ERR171262.contigs.RAST.CDS.4499 or ERR171262.contigs.RAST.CDS.4727
   MetaNetX MNXR3355

79. maltohexaose transport via ABC system (MALTHXabc)
   ATP [cytoplasm] + Water [cytoplasm] + Maltohexaose [extracellular] → ADP [cytoplasm] + proton [cytoplasm] + Maltohexaose [cytoplasm] + hydrogenphosphate [cytoplasm]
   Genes: ERR171262.contigs.RAST.CDS.1964 or ERR171262.contigs.RAST.CDS.2985 or ERR171262.contigs.RAST.CDS.3496 or ERR171262.contigs.RAST.CDS.3495 or ERR171262.contigs.RAST.CDS.1963 or ERR171262.contigs.RAST.CDS.1577 or ERR171262.contigs.RAST.CDS.2984 or ERR171262.contigs.RAST.CDS.3989 or ERR171262.contigs.RAST.CDS.1129
   MetaNetX MNXR55687

80. Maltotriose transport via ABC system (MALTTRabc), EC 3.6.3
   ATP [cytoplasm] + Water [cytoplasm] + maltotriose [extracellular] → ADP [cytoplasm] + proton [cytoplasm] + maltotriose [cytoplasm] + hydrogenphosphate [cytoplasm]
   Genes: (ERR171262.contigs.RAST.CDS.2985 or ERR171262.contigs.RAST.CDS.1964 or ERR171262.contigs.RAST.CDS.3496) and (ERR171262.contigs.RAST.CDS.3989 or ERR171262.contigs.RAST.CDS.2984 or ERR171262.contigs.RAST.CDS.1577 or ERR171262.contigs.RAST.CDS.3495 or ERR171262.contigs.RAST.CDS.1963) and unknown gene and ERR171262.contigs.RAST.CDS.1129
   MetaNetX MNXR55689

81. maltose transport via ABC system (MALTabc), EC 3.6.3.19
   ATP [cytoplasm] + Water [cytoplasm] + Maltose [extracellular] → ADP [cytoplasm] + proton [cytoplasm] + Maltose [cytoplasm] + hydrogenphosphate [cytoplasm]
   Genes: ((ERR171262.contigs.RAST.CDS.609 or ERR171262.contigs.RAST.CDS.3487) and (ERR171262.contigs.RAST.CDS.4900 or ERR171262.contigs.RAST.CDS.4901) and ERR171262.contigs.RAST.CDS.608) or ERR171262.contigs.RAST.CDS.2709 or ERR171262.contigs.RAST.CDS.2555 or (ERR171262.contigs.RAST.CDS.1129 and (ERR171262.contigs.RAST.CDS.1577 or ERR171262.contigs.RAST.CDS.3495 or ERR171262.contigs.RAST.CDS.1963 or ERR171262.contigs.RAST.CDS.3989 or ERR171262.contigs.RAST.CDS.2984) and (ERR171262.contigs.RAST.CDS.3496 or ERR171262.contigs.RAST.CDS.1964 or ERR171262.contigs.RAST.CDS.2985))
   MetaNetX MNXR3403

82. maltose transport via PEP:Pyr PTS (MALTpts)
   Maltose [extracellular] + Phosphoenolpyruvate [cytoplasm] → Maltose 6-phosphate [cytoplasm] + Pyruvate [cytoplasm]
   Genes: ERR171262.contigs.RAST.CDS.4908 and unknown gene and (ERR171262.contigs.RAST.CDS.3996 or ERR171262.contigs.RAST.CDS.3557 or ERR171262.contigs.RAST.CDS.2684 or ERR171262.contigs.RAST.CDS.991 or ERR171262.contigs.RAST.CDS.3839) and (ERR171262.contigs.RAST.CDS.3557 or ERR171262.contigs.RAST.CDS.3996 or ERR171262.contigs.RAST.CDS.3839 or ERR171262.contigs.RAST.CDS.991 or ERR171262.contigs.RAST.CDS.2684)
   MetaNetX MNXR3404

83. D-mannose transport via PEP:Pyr PTS (MANpts)
   D-Mannose [extracellular] + Phosphoenolpyruvate [cytoplasm] → D-Mannose 6-phosphate [cytoplasm] + Pyruvate [cytoplasm]
   Genes: ERR171262.contigs.RAST.CDS.1167 or ERR171262.contigs.RAST.CDS.1535 or ERR171262.contigs.RAST.CDS.939 or (ERR171262.contigs.RAST.CDS.4908 and (ERR171262.contigs.RAST.CDS.936 or ERR171262.contigs.RAST.CDS.5395 or ERR171262.contigs.RAST.CDS.5708) and (ERR171262.contigs.RAST.CDS.1169 or ERR171262.contigs.RAST.CDS.5395 or ERR171262.contigs.RAST.CDS.937 or ERR171262.contigs.RAST.CDS.5708 or ERR171262.contigs.RAST.CDS.1533 or ERR171262.contigs.RAST.CDS.2803) and (ERR171262.contigs.RAST.CDS.938 or ERR171262.contigs.RAST.CDS.1168 or ERR171262.contigs.RAST.CDS.2805) and unknown gene)
   MetaNetX MNXR3429

84. L-methionyl-L-alanine transport via ABC system (METALAabc)
   ATP [cytoplasm] + Water [cytoplasm] + L-methionyl-L-alanine [extracellular] → ADP [cytoplasm] + proton [cytoplasm] + L-methionyl-L-alanine [cytoplasm] + hydrogenphosphate [cytoplasm]
   Genes: ERR171262.contigs.RAST.CDS.5379 or ERR171262.contigs.RAST.CDS.212 or ERR171262.contigs.RAST.CDS.930 or ERR171262.contigs.RAST.CDS.1162 or ERR171262.contigs.RAST.CDS.5554 or ERR171262.contigs.RAST.CDS.2844 or ERR171262.contigs.RAST.CDS.1160 or ERR171262.contigs.RAST.CDS.214 or ERR171262.contigs.RAST.CDS.1163 or ERR171262.contigs.RAST.CDS.5555 or ERR171262.contigs.RAST.CDS.929 or ERR171262.contigs.RAST.CDS.5380 or ERR171262.contigs.RAST.CDS.2843 or ERR171262.contigs.RAST.CDS.213 or ERR171262.contigs.RAST.CDS.5383 or ERR171262.contigs.RAST.CDS.5553 or ERR171262.contigs.RAST.CDS.3664 or ERR171262.contigs.RAST.CDS.211 or ERR171262.contigs.RAST.CDS.1164 or ERR171262.contigs.RAST.CDS.2840 or ERR171262.contigs.RAST.CDS.928
   MetaNetX MNXR79907

85. D-methionine transport via ABC system (METDabc)
   ATP [cytoplasm] + Water [cytoplasm] + D-Methionine [extracellular] → ADP [cytoplasm] + proton [cytoplasm] + D-Methionine [cytoplasm] + hydrogenphosphate [cytoplasm]
   Genes: ERR171262.contigs.RAST.CDS.5143 and unknown gene and ERR171262.contigs.RAST.CDS.5142
   MetaNetX MNXR3489

86. L-methionine S-oxide transport via ABC system (METSOX1abc)
   ATP [cytoplasm] + Water [cytoplasm] + L-Methionine Sulfoxide [extracellular] → ADP [cytoplasm] + proton [cytoplasm] + L-Methionine Sulfoxide [cytoplasm] + hydrogenphosphate [cytoplasm]
   Genes: ERR171262.contigs.RAST.CDS.5143 and ERR171262.contigs.RAST.CDS.5142 and unknown gene
   MetaNetX MNXR3496

87. L-methionine R-oxide transport via ABC system (METSOX2abc)
   ATP [cytoplasm] + Water [cytoplasm] + L-methionine-R-sulfoxide [extracellular] → ADP [cytoplasm] + proton [cytoplasm] + L-methionine-R-sulfoxide [cytoplasm] + hydrogenphosphate [cytoplasm]
   Genes: ERR171262.contigs.RAST.CDS.5142 and unknown gene and ERR171262.contigs.RAST.CDS.5143
   MetaNetX MNXR27805

88. L-methionine transport via ABC system (METabc)
   ATP [cytoplasm] + Water [cytoplasm] + L-methionine [extracellular] → ADP [cytoplasm] + proton [cytoplasm] + L-methionine [cytoplasm] + hydrogenphosphate [cytoplasm]
   Genes: ERR171262.contigs.RAST.CDS.5143 and ERR171262.contigs.RAST.CDS.5142 and unknown gene
   MetaNetX MNXR3503

89. Menaquinone secretion (menaquinone 7) (MK7te)
   Menaquinone 7 [extracellular] → Menaquinone 7 [cytoplasm]
   MetaNetX MNXR80882

90. mannitol transport via PEP:Pyr PTS (MNLpts)
   D-Mannitol [extracellular] + Phosphoenolpyruvate [cytoplasm] → D-Mannitol 1-phosphate [cytoplasm] + Pyruvate [cytoplasm]
   Genes: ERR171262.contigs.RAST.CDS.4908 and unknown genes
   MetaNetX MNXR38088

91. manganese transport in via proton symport (MNt2)
   proton [extracellular] + Mn2+ [extracellular] → proton [cytoplasm] + Mn2+ [cytoplasm]
   Genes: ERR171262.contigs.RAST.CDS.1768
   MetaNetX MNXR69476

92. MOPS transport via ABC system (MOPSabc)
   ATP [cytoplasm] + Water [cytoplasm] + 3-(n-Morpholino)Propanesulfonic Acid [extracellular] → ADP [cytoplasm] + proton [cytoplasm] + 3-(n-Morpholino)Propanesulfonic Acid [cytoplasm] + hydrogenphosphate [cytoplasm]
   Genes: (ERR171262.contigs.RAST.CDS.3945 or ERR171262.contigs.RAST.CDS.1286) and ERR171262.contigs.RAST.CDS.1288 and ERR171262.contigs.RAST.CDS.1287
   MetaNetX MNXR79918

93. methanesulfonate transport via ABC system (periplasm) (MSO3abc)
   ATP [cytoplasm] + Water [cytoplasm] + methanesulfonate [extracellular] → ADP [cytoplasm] + proton [cytoplasm] + methanesulfonate [cytoplasm] + hydrogenphosphate [cytoplasm]
   Genes: (ERR171262.contigs.RAST.CDS.3945 or ERR171262.contigs.RAST.CDS.1286) and ERR171262.contigs.RAST.CDS.1287 and ERR171262.contigs.RAST.CDS.1288
   MetaNetX MNXR3635

94. Sodium Proton Antiporter (H:Na Is 1:1) (NAt3_1)
   proton [extracellular] + Sodium [cytoplasm] ⇌ proton [cytoplasm] + Sodium [extracellular]
   Genes: ERR171262.contigs.RAST.CDS.4009 or ERR171262.contigs.RAST.CDS.4239 or ((ERR171262.contigs.RAST.CDS.4009 or ERR171262.contigs.RAST.CDS.4239) and (ERR171262.contigs.RAST.CDS.1531 or ERR171262.contigs.RAST.CDS.209 or ERR171262.contigs.RAST.CDS.1884 or ERR171262.contigs.RAST.CDS.5494))
   MetaNetX MNXR101803

95. Transport of Ammonium ion (NH4tb), EC 3.2.1.18
   Ammonium [extracellular] ⇌ Ammonium [cytoplasm]
   MetaNetX MNXR82602

96. NMN permease (NMNP)
   NMN [extracellular] → NMN [cytoplasm]
   MetaNetX MNXR3830

97. O2 transport in via diffusion (O2t5i)
   O2 [extracellular] → O2 [cytoplasm]

98. Octadecanoate transport via proton symport (OCDCAt2)
   proton [extracellular] + octadecanoate (n-C18:0) [extracellular] → proton [cytoplasm] + octadecanoate (n-C18:0) [cytoplasm]
   MetaNetX MNXR3943

99. Lead (Pb+2) ABC transporter (PBt)
   ATP [cytoplasm] + Water [cytoplasm] + Lead [cytoplasm] → ADP [cytoplasm] + proton [cytoplasm] + Lead [extracellular] + hydrogenphosphate [cytoplasm]
   Genes: ERR171262.contigs.RAST.CDS.4658 or ERR171262.contigs.RAST.CDS.1637 or ERR171262.contigs.RAST.CDS.2850 or ERR171262.contigs.RAST.CDS.3843
   MetaNetX MNXR94339

100. L-phenylalanine reversible transport via proton symport (PHEt2r)
   proton [extracellular] + L-phenylalanine [extracellular] ⇌ proton [cytoplasm] + L-phenylalanine [cytoplasm]
   MetaNetX MNXR29122

101. phosphate transport via ABC system (PIabc), EC 3.6.3.27
   ATP [cytoplasm] + Water [cytoplasm] + hydrogenphosphate [extracellular] → ADP [cytoplasm] + proton [cytoplasm] + 2 hydrogenphosphate [cytoplasm]
   Genes: (ERR171262.contigs.RAST.CDS.1967 or ERR171262.contigs.RAST.CDS.2934 or ERR171262.contigs.RAST.CDS.2789) and ERR171262.contigs.RAST.CDS.2791 and ERR171262.contigs.RAST.CDS.2790 and ERR171262.contigs.RAST.CDS.2792
   MetaNetX MNXR4293

102. PIt6b irreversible (PIt6bi)
   proton [extracellular] + hydrogenphosphate [extracellular] → proton [cytoplasm] + hydrogenphosphate [cytoplasm]
   Genes: ERR171262.contigs.RAST.CDS.3646

103. PIt7ir
   3 Sodium [extracellular] + hydrogenphosphate [extracellular] → 3 Sodium [cytoplasm] + hydrogenphosphate [cytoplasm]
   Genes: ERR171262.contigs.RAST.CDS.4978 or ERR171262.contigs.RAST.CDS.3520

104. Pantothenate sodium symporter (PNTOt4)
   Sodium [extracellular] + (R)-Pantothenate [extracellular] → Sodium [cytoplasm] + (R)-Pantothenate [cytoplasm]
   MetaNetX MNXR103054

105. Diphosphate export via proton symport (PPIt2e)
   proton [cytoplasm] + Diphosphate [cytoplasm] → proton [extracellular] + Diphosphate [extracellular]
   Genes: ERR171262.contigs.RAST.CDS.3646
   MetaNetX MNXR29077

106. proline transporter (PROt4r)
   Sodium [extracellular] + L-proline [extracellular] ⇌ Sodium [cytoplasm] + L-proline [cytoplasm]
   Genes: ERR171262.contigs.RAST.CDS.5179 or ERR171262.contigs.RAST.CDS.5342 or ERR171262.contigs.RAST.CDS.881
   MetaNetX MNXR4455

107. Putrescine-ABC transport (PTRCabc), EC 3.6.3.31
   ATP [cytoplasm] + Water [cytoplasm] + Putrescine [extracellular] → ADP [cytoplasm] + proton [cytoplasm] + hydrogenphosphate [cytoplasm] + Putrescine [cytoplasm]
   Genes: unknown genes and (ERR171262.contigs.RAST.CDS.1311 or ERR171262.contigs.RAST.CDS.2867) and (ERR171262.contigs.RAST.CDS.1308 or ERR171262.contigs.RAST.CDS.2869) and unknown gene and (ERR171262.contigs.RAST.CDS.812 or ERR171262.contigs.RAST.CDS.2772 or ERR171262.contigs.RAST.CDS.1310 or ERR171262.contigs.RAST.CDS.315 or ERR171262.contigs.RAST.CDS.2870) and (ERR171262.contigs.RAST.CDS.1309 or ERR171262.contigs.RAST.CDS.2868)
   MetaNetX MNXR29076

108. riboflavin transport in via proton symport reversible (RIBFLVt2r)
   proton [extracellular] + Riboflavin [extracellular] ⇌ proton [cytoplasm] + Riboflavin [cytoplasm]
   Genes: ERR171262.contigs.RAST.CDS.867
   MetaNetX MNXR4624

109. salicin transport via PEP:Pyr PTS (SALCpts)
   Phosphoenolpyruvate [cytoplasm] + Salicin [extracellular] → Pyruvate [cytoplasm] + Salicin 6-phosphate [cytoplasm]
   Genes: ERR171262.contigs.RAST.CDS.4908 and (ERR171262.contigs.RAST.CDS.494 or ERR171262.contigs.RAST.CDS.1934 or ERR171262.contigs.RAST.CDS.4912 or ERR171262.contigs.RAST.CDS.1911 or ERR171262.contigs.RAST.CDS.4692) and (ERR171262.contigs.RAST.CDS.1911 or ERR171262.contigs.RAST.CDS.4692 or ERR171262.contigs.RAST.CDS.4912 or ERR171262.contigs.RAST.CDS.1934 or ERR171262.contigs.RAST.CDS.494) and (ERR171262.contigs.RAST.CDS.4912 or ERR171262.contigs.RAST.CDS.4692 or ERR171262.contigs.RAST.CDS.1911 or ERR171262.contigs.RAST.CDS.1934 or ERR171262.contigs.RAST.CDS.494) and unknown gene
   MetaNetX MNXR55898

110. D sorbitol transport via PEPPyr PTS (SBTpts)
   Phosphoenolpyruvate [cytoplasm] + D-glucitol [extracellular] → Pyruvate [cytoplasm] + D-Sorbitol 6-phosphate [cytoplasm]
   Genes: unknown genes and ERR171262.contigs.RAST.CDS.4908
   MetaNetX MNXR4785

111. L-serine reversible transport via proton symport (SERt2r)
   proton [extracellular] + L-serine [extracellular] ⇌ proton [cytoplasm] + L-serine [cytoplasm]
   MetaNetX MNXR104352

112. Siroheme transport via ABC system (SHEMEabc)
   ATP [cytoplasm] + Water [cytoplasm] + Siroheme [extracellular] → ADP [cytoplasm] + proton [cytoplasm] + hydrogenphosphate [cytoplasm] + Siroheme [cytoplasm]

113. sulfate transport in via proton symport (SO4t2)
   proton [extracellular] + sulfate [extracellular] ⇌ proton [cytoplasm] + sulfate [cytoplasm]
   Genes: ERR171262.contigs.RAST.CDS.3697
   MetaNetX MNXR4870

114. spermidine transport via ABC system (SPMDabc), EC 3.6.3.31
   ATP [cytoplasm] + Water [cytoplasm] + Spermidine [extracellular] → ADP [cytoplasm] + proton [cytoplasm] + hydrogenphosphate [cytoplasm] + Spermidine [cytoplasm]
   Genes: (ERR171262.contigs.RAST.CDS.2868 or ERR171262.contigs.RAST.CDS.1309) and (ERR171262.contigs.RAST.CDS.2870 or ERR171262.contigs.RAST.CDS.1310 or ERR171262.contigs.RAST.CDS.315 or ERR171262.contigs.RAST.CDS.2772 or ERR171262.contigs.RAST.CDS.812) and unknown gene and (ERR171262.contigs.RAST.CDS.2869 or ERR171262.contigs.RAST.CDS.1308) and (ERR171262.contigs.RAST.CDS.1311 or ERR171262.contigs.RAST.CDS.2867) and unknown genes
   MetaNetX MNXR29075

115. succinate transport via proton symport (SUCCt2r)
   proton [extracellular] + Succinate [extracellular] ⇌ proton [cytoplasm] + Succinate [cytoplasm]
   MetaNetX MNXR4949

116. sucrose transport via PEP:Pyr PTS (SUCpts), EC 2.7.1.69
   Phosphoenolpyruvate [cytoplasm] + Sucrose [extracellular] → Pyruvate [cytoplasm] + Sucrose 6-phosphate [cytoplasm]
   Genes: unknown gene and ERR171262.contigs.RAST.CDS.4876 and ERR171262.contigs.RAST.CDS.4876 and ERR171262.contigs.RAST.CDS.4908
   MetaNetX MNXR4963

117. sulfoacetate transport via ABC system (SULFACabc)
   ATP [cytoplasm] + Water [cytoplasm] + sulfoacetate [extracellular] → ADP [cytoplasm] + proton [cytoplasm] + hydrogenphosphate [cytoplasm] + sulfoacetate [cytoplasm]
   Genes: (ERR171262.contigs.RAST.CDS.1286 or ERR171262.contigs.RAST.CDS.3945) and ERR171262.contigs.RAST.CDS.1288 and ERR171262.contigs.RAST.CDS.1287
   MetaNetX MNXR4964

118. taurine transport via ABC system (TAURabc), EC 3.6.3.36
   ATP [cytoplasm] + Water [cytoplasm] + Taurine [extracellular] → ADP [cytoplasm] + proton [cytoplasm] + hydrogenphosphate [cytoplasm] + Taurine [cytoplasm]
   Genes: ERR171262.contigs.RAST.CDS.1288 and ERR171262.contigs.RAST.CDS.1287 and (ERR171262.contigs.RAST.CDS.1286 or ERR171262.contigs.RAST.CDS.3945)
   MetaNetX MNXR4988

119. thiamine transport via ABC system (THMabc)
   ATP [cytoplasm] + Water [cytoplasm] + Thiamin [extracellular] → ADP [cytoplasm] + proton [cytoplasm] + hydrogenphosphate [cytoplasm] + Thiamin [cytoplasm]
   Genes: unknown genes and ERR171262.contigs.RAST.CDS.2770
   MetaNetX MNXR5051

120. Thiamine Transport in via Proton Antiport (THMt3)
   proton [cytoplasm] + Thiamin [extracellular] ⇌ proton [extracellular] + Thiamin [cytoplasm]
   Genes: ERR171262.contigs.RAST.CDS.3535 or ERR171262.contigs.RAST.CDS.2787
   MetaNetX MNXR104829

121. trehalose transport via PEP:Pyr PTS (TREpts), EC 2.7.1.69
   Phosphoenolpyruvate [cytoplasm] + Trehalose [extracellular] → Pyruvate [cytoplasm] + alpha,alpha-Trehalose 6-phosphate [cytoplasm]
   Genes: unknown gene and ERR171262.contigs.RAST.CDS.3446 and ERR171262.contigs.RAST.CDS.3446 and ERR171262.contigs.RAST.CDS.4908
   MetaNetX MNXR5126

122. L-tyrosine reversible transport via proton symport (TYRt2r)
   proton [extracellular] + L-tyrosine [extracellular] ⇌ proton [cytoplasm] + L-tyrosine [cytoplasm]
   MetaNetX MNXR5180

123. uracil transport in via proton symport (URAt2)
   proton [extracellular] + uracil [extracellular] → proton [cytoplasm] + uracil [cytoplasm]
   Genes: ERR171262.contigs.RAST.CDS.3535 or ERR171262.contigs.RAST.CDS.2787 or ERR171262.contigs.RAST.CDS.5613

124. L-valine transport via ABC system (VALabc)
   ATP [cytoplasm] + Water [cytoplasm] + L-valine [extracellular] → ADP [cytoplasm] + proton [cytoplasm] + hydrogenphosphate [cytoplasm] + L-valine [cytoplasm]
   Genes: ERR171262.contigs.RAST.CDS.66 or ERR171262.contigs.RAST.CDS.3059 or ERR171262.contigs.RAST.CDS.5070 or ERR171262.contigs.RAST.CDS.3253 or ERR171262.contigs.RAST.CDS.2995 or ERR171262.contigs.RAST.CDS.1030 or ERR171262.contigs.RAST.CDS.1115 or ERR171262.contigs.RAST.CDS.685 or ERR171262.contigs.RAST.CDS.4232 or ERR171262.contigs.RAST.CDS.1104 or ERR171262.contigs.RAST.CDS.70 or ERR171262.contigs.RAST.CDS.1108 or ERR171262.contigs.RAST.CDS.5066 or ERR171262.contigs.RAST.CDS.3063 or ERR171262.contigs.RAST.CDS.1026 or ERR171262.contigs.RAST.CDS.2999 or ERR171262.contigs.RAST.CDS.3249 or ERR171262.contigs.RAST.CDS.1119 or ERR171262.contigs.RAST.CDS.681 or ERR171262.contigs.RAST.CDS.2997 or ERR171262.contigs.RAST.CDS.1028 or ERR171262.contigs.RAST.CDS.5068 or ERR171262.contigs.RAST.CDS.4167 or ERR171262.contigs.RAST.CDS.1106 or ERR171262.contigs.RAST.CDS.3061 or ERR171262.contigs.RAST.CDS.68 or ERR171262.contigs.RAST.CDS.683 or ERR171262.contigs.RAST.CDS.1117 or ERR171262.contigs.RAST.CDS.3251 or ERR171262.contigs.RAST.CDS.2996 or ERR171262.contigs.RAST.CDS.3060 or ERR171262.contigs.RAST.CDS.1116 or ERR171262.contigs.RAST.CDS.1105 or ERR171262.contigs.RAST.CDS.4233 or ERR171262.contigs.RAST.CDS.5069 or ERR171262.contigs.RAST.CDS.684 or ERR171262.contigs.RAST.CDS.67 or ERR171262.contigs.RAST.CDS.3252 or ERR171262.contigs.RAST.CDS.1029 or ERR171262.contigs.RAST.CDS.3062 or ERR171262.contigs.RAST.CDS.1027 or ERR171262.contigs.RAST.CDS.1107 or ERR171262.contigs.RAST.CDS.2998 or ERR171262.contigs.RAST.CDS.3250 or ERR171262.contigs.RAST.CDS.1118 or ERR171262.contigs.RAST.CDS.4235 or ERR171262.contigs.RAST.CDS.5067 or ERR171262.contigs.RAST.CDS.682 or ERR171262.contigs.RAST.CDS.69
   MetaNetX MNXR5322

125. L-valine reversible transport via proton symport (VALt2r)
   proton [extracellular] + L-valine [extracellular] ⇌ proton [cytoplasm] + L-valine [cytoplasm]
   Genes: ERR171262.contigs.RAST.CDS.3403 or ERR171262.contigs.RAST.CDS.5044
   MetaNetX MNXR5323

126. xanthine transport in via proton symport (XANt2)
   proton [extracellular] + Xanthine [extracellular] → proton [cytoplasm] + Xanthine [cytoplasm]
   Genes: ERR171262.contigs.RAST.CDS.2081 or ERR171262.contigs.RAST.CDS.1717

127. D-xylose transport via ABC system (XYLabc)
   ATP [cytoplasm] + Water [cytoplasm] + aldehydo-D-xylose [extracellular] → ADP [cytoplasm] + proton [cytoplasm] + hydrogenphosphate [cytoplasm] + aldehydo-D-xylose [cytoplasm]
   Genes: ERR171262.contigs.RAST.CDS.3603 and unknown genes
   MetaNetX MNXR79874

128. D-Xylose Reversible Transport (XYLt)
   aldehydo-D-xylose [extracellular] ⇌ aldehydo-D-xylose [cytoplasm]
   Genes: ERR171262.contigs.RAST.CDS.536 or ERR171262.contigs.RAST.CDS.544
   MetaNetX MNXR105270

129. zinc transport via ABC system (ZNabc), EC 3.6.3.5
   ATP [cytoplasm] + Water [cytoplasm] + Zinc [extracellular] → ADP [cytoplasm] + proton [cytoplasm] + hydrogenphosphate [cytoplasm] + Zinc [cytoplasm]
   Genes: ERR171262.contigs.RAST.CDS.4752 and ERR171262.contigs.RAST.CDS.4753 and ERR171262.contigs.RAST.CDS.4754
   MetaNetX MNXR5385

130. Major Facilitator (Mfs) Tcdb:2.A.18.6.3 (r1144)
   L-glutamate [extracellular] + Sodium [extracellular] → L-glutamate [cytoplasm] + Sodium [cytoplasm]
   Genes: ERR171262.contigs.RAST.CDS.5389 or ERR171262.contigs.RAST.CDS.5677 or ERR171262.contigs.RAST.CDS.5335 or ERR171262.contigs.RAST.CDS.376 or ERR171262.contigs.RAST.CDS.3584

131. Major Facilitator(MFS) TCDB:2.A.1.14.6 (r2137)
   Chloride [extracellular] ⇌ Chloride [cytoplasm]
   MetaNetX MNXR1218

132. Copper transport via ABC system (Cuabc), EC 3.6.3.4
   ATP [cytoplasm] + Cu2+ [extracellular] + Water [cytoplasm] → ADP [cytoplasm] + Cu2+ [cytoplasm] + proton [cytoplasm] + hydrogenphosphate [cytoplasm]
   Genes: ERR171262.contigs.RAST.CDS.4658 or ERR171262.contigs.RAST.CDS.1637 or ERR171262.contigs.RAST.CDS.2850 or ERR171262.contigs.RAST.CDS.3843
   MetaNetX MNXR19990

133. Copper export via ATPase (Cut1), EC 3.6.3, 3.6.3.4
   ATP [cytoplasm] + Cu2+ [cytoplasm] + Water [cytoplasm] → ADP [cytoplasm] + Cu2+ [extracellular] + proton [cytoplasm] + hydrogenphosphate [cytoplasm]
   Genes: ERR171262.contigs.RAST.CDS.1637 or ERR171262.contigs.RAST.CDS.4658 or ERR171262.contigs.RAST.CDS.2850 or ERR171262.contigs.RAST.CDS.3843
   MetaNetX MNXR19990

134. H+/K+ Gastric/Non-Gastric P-ATPase And ABC ATPase (HKt), EC 3.6.3.10, 3.6.3.12
   ATP [cytoplasm] + Water [cytoplasm] + potassium [extracellular] → ADP [cytoplasm] + proton [extracellular] + potassium [cytoplasm] + hydrogenphosphate [cytoplasm]
   Genes: ERR171262.contigs.RAST.CDS.5645 or ERR171262.contigs.RAST.CDS.5646 or ERR171262.contigs.RAST.CDS.5644
   MetaNetX MNXR100657

135. potassium transport via uniport reversible (facilitated diffusion) (Kt1r)
   potassium [extracellular] ⇌ potassium [cytoplasm]
   MetaNetX MNXR3189

136. potassium proton antiporter irreversible (Kt3)
   proton [extracellular] + potassium [cytoplasm] → proton [cytoplasm] + potassium [extracellular]
   Genes: ERR171262.contigs.RAST.CDS.4314 or ERR171262.contigs.RAST.CDS.4755 or ERR171262.contigs.RAST.CDS.5638 or ERR171262.contigs.RAST.CDS.4505 or ERR171262.contigs.RAST.CDS.4756 or ERR171262.contigs.RAST.CDS.5639 or ERR171262.contigs.RAST.CDS.4504 or ERR171262.contigs.RAST.CDS.5634 or ERR171262.contigs.RAST.CDS.5640 or ERR171262.contigs.RAST.CDS.5635 or ERR171262.contigs.RAST.CDS.4313

137. magnesium transport via ABC system (MG2abc), EC 3.6.3.2
   ATP [cytoplasm] + Water [cytoplasm] + magnesium [extracellular] → ADP [cytoplasm] + proton [cytoplasm] + magnesium [cytoplasm] + hydrogenphosphate [cytoplasm]
   MetaNetX MNXR3513

138. magnesium transport in/out via permease (no H+) (MGt5)
   magnesium [cytoplasm] ⇌ magnesium [extracellular]
   Genes: ERR171262.contigs.RAST.CDS.839
   MetaNetX MNXR3516

139. D-ribose transport out via ABC system (RIBABCte)
   ATP [cytoplasm] + Water [cytoplasm] + D-ribose [cytoplasm] → ADP [cytoplasm] + proton [cytoplasm] + hydrogenphosphate [cytoplasm] + D-ribose [extracellular]
   Genes: (ERR171262.contigs.RAST.CDS.2391 or ERR171262.contigs.RAST.CDS.509 or ERR171262.contigs.RAST.CDS.1704 or ERR171262.contigs.RAST.CDS.2548) and (ERR171262.contigs.RAST.CDS.2551 or ERR171262.contigs.RAST.CDS.2291 or ERR171262.contigs.RAST.CDS.2346 or ERR171262.contigs.RAST.CDS.2393 or ERR171262.contigs.RAST.CDS.910 or ERR171262.contigs.RAST.CDS.918 or ERR171262.contigs.RAST.CDS.4480 or ERR171262.contigs.RAST.CDS.1526 or ERR171262.contigs.RAST.CDS.1189 or ERR171262.contigs.RAST.CDS.2797 or ERR171262.contigs.RAST.CDS.4259 or ERR171262.contigs.RAST.CDS.4770 or ERR171262.contigs.RAST.CDS.508 or ERR171262.contigs.RAST.CDS.1177 or ERR171262.contigs.RAST.CDS.3878 or ERR171262.contigs.RAST.CDS.4011 or ERR171262.contigs.RAST.CDS.3559 or ERR171262.contigs.RAST.CDS.2483 or ERR171262.contigs.RAST.CDS.1552 or ERR171262.contigs.RAST.CDS.1703 or ERR171262.contigs.RAST.CDS.520) and (ERR171262.contigs.RAST.CDS.2552 or ERR171262.contigs.RAST.CDS.1521 or ERR171262.contigs.RAST.CDS.908) and (ERR171262.contigs.RAST.CDS.2347 or ERR171262.contigs.RAST.CDS.1037 or ERR171262.contigs.RAST.CDS.513 or ERR171262.contigs.RAST.CDS.1550 or ERR171262.contigs.RAST.CDS.2482 or ERR171262.contigs.RAST.CDS.4479 or ERR171262.contigs.RAST.CDS.2523 or ERR171262.contigs.RAST.CDS.2550 or ERR171262.contigs.RAST.CDS.1702 or ERR171262.contigs.RAST.CDS.2863 or ERR171262.contigs.RAST.CDS.1042 or ERR171262.contigs.RAST.CDS.4917 or ERR171262.contigs.RAST.CDS.4973 or ERR171262.contigs.RAST.CDS.4768 or ERR171262.contigs.RAST.CDS.587 or ERR171262.contigs.RAST.CDS.2798 or ERR171262.contigs.RAST.CDS.5653 or ERR171262.contigs.RAST.CDS.4012 or ERR171262.contigs.RAST.CDS.3216 or ERR171262.contigs.RAST.CDS.4168 or ERR171262.contigs.RAST.CDS.1187 or ERR171262.contigs.RAST.CDS.1726 or ERR171262.contigs.RAST.CDS.191 or ERR171262.contigs.RAST.CDS.1084 or ERR171262.contigs.RAST.CDS.2392 or ERR171262.contigs.RAST.CDS.3877 or ERR171262.contigs.RAST.CDS.1178 or ERR171262.contigs.RAST.CDS.507 or ERR171262.contigs.RAST.CDS.1525 or ERR171262.contigs.RAST.CDS.2741 or ERR171262.contigs.RAST.CDS.515 or ERR171262.contigs.RAST.CDS.521 or ERR171262.contigs.RAST.CDS.846 or ERR171262.contigs.RAST.CDS.909)
   MetaNetX MNXR69860

140. D-ribose transport via ABC system (RIBabc), EC 3.6.3.17
   ATP [cytoplasm] + Water [cytoplasm] + D-ribose [extracellular] → ADP [cytoplasm] + proton [cytoplasm] + hydrogenphosphate [cytoplasm] + D-ribose [cytoplasm]
   Genes: (ERR171262.contigs.RAST.CDS.1521 or ERR171262.contigs.RAST.CDS.908 or ERR171262.contigs.RAST.CDS.2552) and (ERR171262.contigs.RAST.CDS.918 or ERR171262.contigs.RAST.CDS.910 or ERR171262.contigs.RAST.CDS.4480 or ERR171262.contigs.RAST.CDS.2291 or ERR171262.contigs.RAST.CDS.2551 or ERR171262.contigs.RAST.CDS.2346 or ERR171262.contigs.RAST.CDS.2393 or ERR171262.contigs.RAST.CDS.3559 or ERR171262.contigs.RAST.CDS.4011 or ERR171262.contigs.RAST.CDS.2483 or ERR171262.contigs.RAST.CDS.520 or ERR171262.contigs.RAST.CDS.1703 or ERR171262.contigs.RAST.CDS.1552 or ERR171262.contigs.RAST.CDS.2797 or ERR171262.contigs.RAST.CDS.1526 or ERR171262.contigs.RAST.CDS.1189 or ERR171262.contigs.RAST.CDS.508 or ERR171262.contigs.RAST.CDS.4770 or ERR171262.contigs.RAST.CDS.4259 or ERR171262.contigs.RAST.CDS.1177 or ERR171262.contigs.RAST.CDS.3878) and (ERR171262.contigs.RAST.CDS.1704 or ERR171262.contigs.RAST.CDS.2548 or ERR171262.contigs.RAST.CDS.2391 or ERR171262.contigs.RAST.CDS.509) and (ERR171262.contigs.RAST.CDS.513 or ERR171262.contigs.RAST.CDS.1037 or ERR171262.contigs.RAST.CDS.2347 or ERR171262.contigs.RAST.CDS.1550 or ERR171262.contigs.RAST.CDS.4479 or ERR171262.contigs.RAST.CDS.2482 or ERR171262.contigs.RAST.CDS.1702 or ERR171262.contigs.RAST.CDS.2550 or ERR171262.contigs.RAST.CDS.2523 or ERR171262.contigs.RAST.CDS.2863 or ERR171262.contigs.RAST.CDS.1042 or ERR171262.contigs.RAST.CDS.2798 or ERR171262.contigs.RAST.CDS.587 or ERR171262.contigs.RAST.CDS.4973 or ERR171262.contigs.RAST.CDS.4917 or ERR171262.contigs.RAST.CDS.4768 or ERR171262.contigs.RAST.CDS.5653 or ERR171262.contigs.RAST.CDS.4168 or ERR171262.contigs.RAST.CDS.4012 or ERR171262.contigs.RAST.CDS.3216 or ERR171262.contigs.RAST.CDS.1084 or ERR171262.contigs.RAST.CDS.1726 or ERR171262.contigs.RAST.CDS.191 or ERR171262.contigs.RAST.CDS.1187 or ERR171262.contigs.RAST.CDS.2392 or ERR171262.contigs.RAST.CDS.1178 or ERR171262.contigs.RAST.CDS.3877 or ERR171262.contigs.RAST.CDS.507 or ERR171262.contigs.RAST.CDS.1525 or ERR171262.contigs.RAST.CDS.2741 or ERR171262.contigs.RAST.CDS.515 or ERR171262.contigs.RAST.CDS.909 or ERR171262.contigs.RAST.CDS.846 or ERR171262.contigs.RAST.CDS.521)
   MetaNetX MNXR69860